One subsystem of AGORA2 Helicobacter pylori Hp A 20, a genome-scale metabolic model of Helicobacter pylori Hp A 20, version 2.01: 6 reactions and 6 genes.
Reactions are grouped by the subsystem they have in other AGORA2 strains.

1. ATP synthase (four protons for one ATP), periplasmatic
   ADP [cytoplasm] + 4 H+ [periplasm] + phosphate [cytoplasm] -> ATP [cytoplasm] + H2O [cytoplasm] + 3 H+ [cytoplasm]

2. cytochrome-c oxidase (2 protons), EC 1.9.3.1
   2 Ferrocytochrome C + 2 H+ + 0.5 O2 -> 2 Ferricytochrome c + H2O  (cytoplasm)
   Genes: AYS74_RS01110 or AYS74_RS01105 or AYS74_RS01100 or AYS74_RS01095

3. Cytochrome oxidase, proton pump (Menaquinol), periplasmatic
   4 H+ [cytoplasm] + Menaquinol 8 [cytoplasm] + 0.5 O2 [cytoplasm] -> H2O [cytoplasm] + 4 H+ [periplasm] + Menaquinone 8 [cytoplasm]

4. Fe2 NAD oxidoreductase
   2 Fe2+ + H+ + NAD+ <-> 2 Fe3+ + NADH  (cytoplasm)
   Genes: AYS74_RS01715

5. flavin reductase (NAD), EC 1.5.1.36, 1.5.1.41
   H+ + NADH + Riboflavin -> NAD+ + Reduced riboflavin  (cytoplasm)
   Genes: AYS74_RS03720

6. NADH dehydrogenase (ubiquinone-8 & 3.5 protons), periplasmatic
   4.5 H+ [cytoplasm] + NADH [cytoplasm] + Ubiquinone-8 [cytoplasm] -> 3.5 H+ [periplasm] + NAD+ [cytoplasm] + Ubiquinol-8 [cytoplasm]

Genes: AYS74_RS01110, AYS74_RS01105, AYS74_RS01100, AYS74_RS01095, AYS74_RS01715, AYS74_RS03720

Subsystem: Respiration